Toluene degradation - Nostoc sp. UHCC 0926
KEGG pathway nosq00623
Organism: Nostoc sp. UHCC 0926 (Prokaryotes > Bacteria > Cyanobacteriota > Nostoc)
The steps and any description are KEGG's general ones. This genome's genes are matched to them by orthology.
Only part of this genome's gene assignments is listed here.
Class: Metabolism > Xenobiotics biodegradation and metabolism

Reactions
* 3-Chloro-2-methyldienelactone => 3-Chloro-2-methylmaleylacetate. 3-Chloro-2-methyldienelactone + H2O <=> 3-Chloro-2-methylmaleylacetate (R09220, EC 3.1.1.45). Catalysed by carboxymethylenebutenolidase: PQG02_07825.
* 2-Chloro-5-methyl-cis-dienelactone => 2-Chloro-5-methylmaleylacetate. 2-Chloro-5-methyl-cis-dienelactone + H2O <=> 2-Chloro-5-methylmaleylacetate (R09222, EC 3.1.1.45). Catalysed by carboxymethylenebutenolidase: PQG02_07825.
